Path2Models BMID000000141883: Fluorobenzoate degradation
Organism: Verminephrobacter eiseniae (strain EF01-2)
3 reactions and 2 genes.
The model assigns no subsystems; reactions are grouped by the KEGG pathway of their KEGG reaction, so a group may be only a fragment of its pathway. Arrows are two-way because the pipeline did not curate directions.

reaction | equation | compartment | EC | gene rule | PMID
4-fluoromuconolactone lactonohydrolase | H2O + 4-Fluoromuconolactone <-> 2 H(+) + maleylacetate + fluoride | intracellular | 3.1.1.45 | VEIS_RS05965 | -
5-fluoromuconolactone lactonohydrolase | H2O + 5-Fluoromuconolactone <-> 2 H(+) + maleylacetate + fluoride | intracellular | 3.1.1.45 | VEIS_RS05965 | -
2-maleylacetate:NAD+ oxidoreductase | H(+) + maleylacetate + NAD(+) + bromide <-> H(+) + NADH(2-) + 2-bromomaleylacetate | intracellular | 1.3.1.32 | VEIS_RS22320 | -